One subsystem of R_gnavus (DriesClose/Validation-PaRMMoSaHN), a genome-scale metabolic model of an organism or community that the file does not name: 40 reactions and 11 genes.

reaction | equation | compartment | EC | gene rule | PMID
Butyryl-[acyl-carrier protein]:malonyl-CoA C-acyltransferase(decarboxylating, oxoacyl- and enoyl-reducing) | H+ + NADH + But-2-enoyl-[acyl-carrier protein] → NAD + Butyryl-ACP | cytosol | 1.3.1.9 | BPNJPA_01110 or BPNJPA_01115 or BPNJPA_01120 or BPNJPA_11620 or BPNJPA_12685 | -
butyryl-[acyl-carrier protein]:malonyl-[acyl-carrier-protein] C-acyltransferase (decarboxylating) | H+ + Butyryl-ACP + Malonyl-acyl-carrierprotein- → CO2 + 3-Oxohexanoyl-[acp] + ACP | cytosol | 2.3.1.179, 2.3.1.41 | BPNJPA_01105 or BPNJPA_01110 or BPNJPA_01115 or BPNJPA_01130 or BPNJPA_11620 or BPNJPA_12685 | -
(3R)-3-Hydroxyhexanoyl-[acyl-carrier-protein]:NADP+ oxidoreductase | NADP + D-3-Hydroxyhexanoyl-[acp] ⇌ H+ + NADPH + 3-Oxohexanoyl-[acp] | cytosol | 2.3.1.85, 2.3.1.86 | BPNJPA_01110 or BPNJPA_01115 or BPNJPA_11620 or BPNJPA_12635 or BPNJPA_12685 | -
acetyl-CoA:[acyl-carrier-protein] S-acetyltransferase | Acetyl-CoA + ACP ⇌ CoA + Acetyl-ACP | cytosol | 2.3.1.180 | BPNJPA_01110 or BPNJPA_01115 or BPNJPA_01130 or BPNJPA_11620 or BPNJPA_12685 | -
Acyl-[acyl-carrier-protein]:malonyl-[acyl-carrier-protein] C-acyltransferase (decarboxylating) | H+ + Malonyl-acyl-carrierprotein- + Acetyl-ACP → CO2 + Acetoacetyl-ACP + ACP | cytosol | 2.3.1.179, 2.3.1.41 | BPNJPA_01105 or BPNJPA_01110 or BPNJPA_01115 or BPNJPA_01130 or BPNJPA_11620 or BPNJPA_12685 | -
(3R)-3-Hydroxybutanoyl-[acyl-carrier protein]:NADP+ oxidoreductase | NADP + (R)-3-Hydroxybutanoyl-[acyl-carrier protein] ⇌ H+ + NADPH + Acetoacetyl-ACP | cytosol | 2.3.1.85, 2.3.1.86 | BPNJPA_01110 or BPNJPA_01115 or BPNJPA_11620 or BPNJPA_12635 or BPNJPA_12685 | -
Malonyl-CoA:[acyl-carrier-protein] S-malonyltransferase | Malonyl-CoA + ACP → CoA + Malonyl-acyl-carrierprotein- | cytosol | 2.3.1.85, 2.3.1.86 | BPNJPA_01110 or BPNJPA_01115 or BPNJPA_11620 or BPNJPA_12685 | -
Octanoyl-[acyl-carrier protein]:malonyl-[acyl-carrier-protein] C-acyltransferase (decarboxylating) | H+ + Octanoyl-ACP + Malonyl-acyl-carrierprotein- → CO2 + 3-oxodecanoyl-acp + ACP | cytosol | 2.3.1.179, 2.3.1.41 | BPNJPA_01105 or BPNJPA_01110 or BPNJPA_01115 or BPNJPA_01130 or BPNJPA_11620 or BPNJPA_12685 | -
(3R)-3-Hydroxydecanoyl-[acyl-carrier-protein]:NADP+ oxidoreductase | H+ + NADPH + 3-oxodecanoyl-acp → NADP + (R)-3-Hydroxydecanoyl-[acyl-carrier protein] | cytosol | 2.3.1.85, 2.3.1.86 | BPNJPA_01110 or BPNJPA_01115 or BPNJPA_11620 or BPNJPA_12635 or BPNJPA_12685 | -
(3R)-3-Hydroxybutanoyl-[acyl-carrier-protein] hydro-lyase | (R)-3-Hydroxydecanoyl-[acyl-carrier protein] ⇌ H2O + (2E)-Decenoyl-[acp] | cytosol | 2.3.1.85, 2.3.1.86 | BPNJPA_01095 or BPNJPA_01110 or BPNJPA_01115 or BPNJPA_11620 or BPNJPA_12685 | -
Decanoyl-[acyl-carrier protein]:malonyl-CoA C-acyltransferase(decarboxylating, oxoacyl- and enoyl-reducing) | H+ + NADH + (2E)-Decenoyl-[acp] → NAD + Decanoyl-ACP | cytosol | 1.3.1.9 | BPNJPA_01110 or BPNJPA_01115 or BPNJPA_01120 or BPNJPA_11620 or BPNJPA_12685 | -
Decanoyl-[acyl-carrier protein]:malonyl-[acyl-carrier-protein] C-acyltransferase (decarboxylating) | H+ + Decanoyl-ACP + Malonyl-acyl-carrierprotein- → CO2 + 3-oxododecanoyl-acp + ACP | cytosol | 2.3.1.179, 2.3.1.41 | BPNJPA_01105 or BPNJPA_01110 or BPNJPA_01115 or BPNJPA_01130 or BPNJPA_11620 or BPNJPA_12685 | -
(3R)-3-Hydroxydodecanoyl-[acyl-carrier-protein]:NADP+ oxidoreductase | NADP + D-3-Hydroxydodecanoyl-[acp] ⇌ H+ + NADPH + 3-oxododecanoyl-acp | cytosol | 2.3.1.85, 2.3.1.86 | BPNJPA_01110 or BPNJPA_01115 or BPNJPA_11620 or BPNJPA_12635 or BPNJPA_12685 | -
fatty-acyl-ACP hydrolase | H2O + Decanoyl-ACP → H+ + ACP + Decanoate | cytosol | 3.1.2.14 | - | -
Decanoyl-[acyl-carrier protein]:malonyl-CoA C-acyltransferase(decarboxylating, oxoacyl- and enoyl-reducing and thioester-hydrolysing) | H+ + NADPH + (2E)-Decenoyl-[acp] → NADP + Decanoyl-ACP | cytosol | 2.3.1.86, 2.3.1.85 | BPNJPA_01110 or BPNJPA_11620 or BPNJPA_12685 | -
Tetradecanoyl-[acyl-carrier protein]:malonyl-[acyl-carrier-protein] C-acyltransferase (decarboxylating) | H+ + Myristoyl-ACP + Malonyl-acyl-carrierprotein- → CO2 + 3-oxohexadecanoyl-acp + ACP | cytosol | 2.3.1.179, 2.3.1.41 | BPNJPA_01105 or BPNJPA_01110 or BPNJPA_01115 or BPNJPA_01130 or BPNJPA_11620 or BPNJPA_12685 | -
(3R)-3-Hydroxypalmitoyl-[acyl-carrier-protein]:NADP+ oxidoreductase | NADP + R-3-hydroxypalmitoyl-acyl-carrierprotein- ⇌ H+ + NADPH + 3-oxohexadecanoyl-acp | cytosol | 2.3.1.85, 2.3.1.86 | BPNJPA_01110 or BPNJPA_01115 or BPNJPA_11620 or BPNJPA_12635 or BPNJPA_12685 | -
dodecanoyl-[acyl-carrier-protein]:malonyl-[acyl-carrier-protein] C-acyltransferase (decarboxylating) | H+ + Dodecanoyl-ACP + Malonyl-acyl-carrierprotein- → CO2 + 3-oxotetradecanoyl-acp + ACP | cytosol | 2.3.1.179, 2.3.1.41 | BPNJPA_01105 or BPNJPA_01110 or BPNJPA_01115 or BPNJPA_01130 or BPNJPA_11620 or BPNJPA_12685 | -
(3R)-3-Hydroxytetradecanoyl-[acyl-carrier-protein]:NADP+ oxidoreductase | NADP + HMA ⇌ H+ + NADPH + 3-oxotetradecanoyl-acp | cytosol | 2.3.1.85, 2.3.1.86 | BPNJPA_01110 or BPNJPA_01115 or BPNJPA_11620 or BPNJPA_12635 or BPNJPA_12685 | -
hexanoyl-[acyl-carrier protein]:malonyl-[acyl-carrier-protein] C-acyltransferase (decarboxylating) | H+ + Hexanoyl-ACP + Malonyl-acyl-carrierprotein- → CO2 + 3-oxooctanoyl-acp + ACP | cytosol | 2.3.1.179, 2.3.1.41 | BPNJPA_01105 or BPNJPA_01110 or BPNJPA_01115 or BPNJPA_01130 or BPNJPA_11620 or BPNJPA_12685 | -
(3R)-3-Hydroxyoctanoyl-[acyl-carrier-protein]:NADP+ oxidoreductase | NADP + (R)-3-Hydroxyoctanoyl-[acyl-carrier protein] ⇌ H+ + NADPH + 3-oxooctanoyl-acp | cytosol | 2.3.1.85, 2.3.1.86 | BPNJPA_01110 or BPNJPA_01115 or BPNJPA_11620 or BPNJPA_12635 or BPNJPA_12685 | -
Dodecanoyl-[acyl-carrier protein]:malonyl-CoA C-acyltransferase(decarboxylating, oxoacyl- and enoyl-reducing) | H+ + NADH + (2E)-Dodecenoyl-[acp] → NAD + Dodecanoyl-ACP | cytosol | 1.3.1.9 | BPNJPA_01110 or BPNJPA_01115 or BPNJPA_01120 or BPNJPA_11620 or BPNJPA_12685 | -
Dodecanoyl-[acyl-carrier-protein] hydrolase | H2O + Dodecanoyl-ACP → H+ + ACP + ddca | cytosol | 3.1.2.21 | BPNJPA_05300 or BPNJPA_12740 | -
(3R)-3-Hydroxybutanoyl-[acyl-carrier-protein] hydro-lyase | D-3-Hydroxyhexanoyl-[acp] ⇌ H2O + (2E)-Hexenoyl-[acp] | cytosol | 2.3.1.85, 2.3.1.86 | BPNJPA_01095 or BPNJPA_01110 or BPNJPA_01115 or BPNJPA_11620 or BPNJPA_12685 | -
Hexanoyl-[acyl-carrier protein]:malonyl-CoA C-acyltransferase(decarboxylating, oxoacyl- and enoyl-reducing) | H+ + NADH + (2E)-Hexenoyl-[acp] → NAD + Hexanoyl-ACP | cytosol | 1.3.1.9 | BPNJPA_01110 or BPNJPA_01115 or BPNJPA_01120 or BPNJPA_11620 or BPNJPA_12685 | -
Hexanoyl-[acyl-carrier protein]:oxoacyl- and enoyl-reducing and thioester-hydrolysing) | H+ + NADPH + (2E)-Hexenoyl-[acp] → NADP + Hexanoyl-ACP | cytosol | 2.3.1.86, 2.3.1.85 | BPNJPA_01110 or BPNJPA_01120 or BPNJPA_11620 or BPNJPA_12685 | -
(3R)-3-Hydroxypalmitoyl-[acyl-carrier-protein] hydro-lyase | R-3-hydroxypalmitoyl-acyl-carrierprotein- ⇌ H2O + (2E)-Hexadecenoyl-[acp] | cytosol | 2.3.1.85, 2.3.1.86 | BPNJPA_01095 or BPNJPA_01110 or BPNJPA_01115 or BPNJPA_11620 or BPNJPA_12685 | -
Hexadecanoyl-[acyl-carrier protein]:malonyl-CoA C-acyltransferase(decarboxylating, oxoacyl- and enoyl-reducing) | H+ + NADH + (2E)-Hexadecenoyl-[acp] → NAD + hexadecanoyl-acp | cytosol | 1.3.1.9 | BPNJPA_01110 or BPNJPA_01115 or BPNJPA_01120 or BPNJPA_11620 or BPNJPA_12685 | -
Hexadecanoyl-[acyl-carrier protein:malonyl-CoA C-acyltransferase(decarboxylating, oxoacyl- and enoyl-reducing and thioester-hydrolysing) | H+ + NADPH + (2E)-Hexadecenoyl-[acp] → NADP + hexadecanoyl-acp | cytosol | 2.3.1.86, 2.3.1.85 | BPNJPA_01110 or BPNJPA_11620 or BPNJPA_12685 | -
(3R)-3-Hydroxybutanoyl-[acyl-carrier-protein] hydro-lyase | (R)-3-Hydroxyoctanoyl-[acyl-carrier protein] → H2O + (2E)-Octenoyl-[acp] | cytosol | 2.3.1.85, 2.3.1.86 | BPNJPA_01095 or BPNJPA_01110 or BPNJPA_01115 or BPNJPA_11620 or BPNJPA_12685 | -
Octanoyl-[acyl-carrier protein]:malonyl-CoA C-acyltransferase(decarboxylating, oxoacyl- and enoyl-reducing) | H+ + NADH + (2E)-Octenoyl-[acp] → NAD + Octanoyl-ACP | cytosol | 1.3.1.9 | BPNJPA_01110 or BPNJPA_01115 or BPNJPA_01120 or BPNJPA_11620 or BPNJPA_12685 | -
fatty-acyl-ACP hydrolase | H2O + Octanoyl-ACP → H+ + ACP + octanoate | cytosol | 3.1.2.14 | - | -
Octanoyl-[acyl-carrier protein]:malonyl-CoA C-acyltransferase(decarboxylating, oxoacyl- and enoyl-reducing and thioester-hydrolysing) | H+ + NADPH + (2E)-Octenoyl-[acp] → NADP + Octanoyl-ACP | cytosol | 2.3.1.86, 2.3.1.85 | BPNJPA_01110 or BPNJPA_01120 or BPNJPA_11620 or BPNJPA_12685 | -
(3R)-3-Hydroxypalmitoyl-[acyl-carrier-protein] hydro-lyase | HMA ⇌ H2O + (2E)-Tetradecenoyl-[acp] | cytosol | 2.3.1.85, 2.3.1.86 | BPNJPA_01095 or BPNJPA_01110 or BPNJPA_01115 or BPNJPA_11620 or BPNJPA_12685 | -
Tetradecanoyl-[acyl-carrier protein]:malonyl-CoA C-acyltransferase(decarboxylating, oxoacyl- and enoyl-reducing) | H+ + NADH + (2E)-Tetradecenoyl-[acp] → NAD + Myristoyl-ACP | cytosol | 1.3.1.9 | BPNJPA_01110 or BPNJPA_01115 or BPNJPA_01120 or BPNJPA_11620 or BPNJPA_12685 | -
fatty-acyl-ACP hydrolase | H2O + Myristoyl-ACP → H+ + ACP + Myristic acid | cytosol | 3.1.2.14 | - | -
Tetradecanoyl-[acyl-carrier protein]:malonyl-CoA C-acyltransferase(decarboxylating, oxoacyl- and enoyl-reducing and thioester-hydrolysing) | H+ + NADPH + (2E)-Tetradecenoyl-[acp] → NADP + Myristoyl-ACP | cytosol | 2.3.1.86, 2.3.1.85 | BPNJPA_01110 or BPNJPA_11620 or BPNJPA_12685 | -
Dodecanoyl-[acyl-carrier protein]: malonyl-CoA C-acyltransferase(decarboxylating, oxoacyl- and enoyl-reducing and thioester-hydrolysing) | H+ + NADPH + (2E)-Dodecenoyl-[acp] → NADP + Dodecanoyl-ACP | cytosol | 2.3.1.86, 2.3.1.85 | BPNJPA_01110 or BPNJPA_01120 or BPNJPA_11620 or BPNJPA_12685 | -
fatty-acyl-ACP hydrolase | H2O + Octadecanoyl-ACP → H+ + ACP + ocdca | cytosol | 3.1.2.14 | - | -
RXN-9548 | H2O + Stearoyl-[acyl-carrier protein] → H+ + ACP + ocdca | cytosol | 3.1.2.14 | - | -

Genes: BPNJPA_01110, BPNJPA_01115, BPNJPA_01120, BPNJPA_11620, BPNJPA_12685, BPNJPA_01095, BPNJPA_12635, BPNJPA_01105, BPNJPA_01130, BPNJPA_05300, BPNJPA_12740

Subsystem: palmitate biosynthesis I (type I fatty acid synthase)